Cardiolipin Biosynthesis CL(14:0/20:0/i-21:0/25:0) (SMP0276045)

Organism: Mus musculus
Category: Metabolite Pathway / Metabolic

Summary
Cardiolipin (CL) is an important component of the inner mitochondrial membrane where it constitutes about 20% of the total lipid composition. It is essential for the optimal function of numerous enzymes that are involved in mitochondrial energy metabolism (Wikipedia). Cardiolipin biosynthesis occurs mainly in the mitochondria, but there also exists an alternative synthesis route for CDP-diacylglycerol that takes place in the endoplasmic reticulum. This second route may supplement this pathway. All membrane-localized enzymes are coloured dark green in the image. First, dihydroxyacetone phosphate (or glycerone phosphate) from glycolysis is used by the cytosolic enzyme glycerol-3-phosphate dehydrogenase [NAD(+)] to synthesize sn-glycerol 3-phosphate. Second, the mitochondrial outer membrane enzyme glycerol-3-phosphate acyltransferase esterifies an acyl-group to the sn-1 position of sn-glycerol 3-phosphate to form 1-acyl-sn-glycerol 3-phosphate (lysophosphatidic acid or LPA). Third, the enzyme 1-acyl-sn-glycerol-3-phosphate acyltransferase converts LPA into phosphatidic acid (PA or 1,2-diacyl-sn-glycerol 3-phosphate) by esterifying an acyl-group to the sn-2 position of the glycerol backbone. PA is then transferred to the inner mitochondrial membrane to continue cardiolipin synthesis. Fourth, magnesium-dependent phosphatidate cytidylyltransferase catalyzes the conversion of PA into CDP-diacylglycerol. Fifth, CDP-diacylglycerol--glycerol-3-phosphate 3-phosphatidyltransferase synthesizes phosphatidylglycerophosphate (PGP). Sixth, phosphatidylglycerophosphatase and protein-tyrosine phosphatase dephosphorylates PGP to form phosphatidylglycerol (PG). Last, cardiolipin synthase catalyzes the synthesis of cardiolipin by transferring a phosphatidyl group from a second CDP-diacylglycerol to PG. It requires a divalent metal cation cofactor.

References
PMID 3027100, PMID 3755721, PMID 3015943, PMID 1721057, PMID 16682971, PMID 16141072